One subsystem of model (SysBioChalmers/EnzymeConstrained_humanModels), a genome-scale metabolic model of Homo sapiens: 20 reactions and 36 genes.

1. HMR_8545, EC 1.13.11.-
   arachidonate + O2 -> 12(R)-HPETE  (cytosol)
   Genes: ALOX12B

2. HMR_8546
   (13E)-11alpha-hydroxy-9,15-dioxoprost-13-enoate + H+ + NADPH <-> NADP+ + prostaglandin E1  (cytosol)
   Genes: DHRS4 or CBR1 or CBR3

3. HMR_8550, EC 4.4.1.20
   GSH + leukotriene A4 -> leukotriene C4  (endoplasmic reticulum)
   Genes: LTC4S

4. HMR_8548, EC 2.3.2.2
   H2O + leukotriene C4 <-> glutamate + LTD4  (endoplasmic reticulum)
   Genes: GGT5 or GGT1 or GGTLC2 or GGT7 or ENSG00000133475 or GGTLC1 or GGT6

5. HMR_8554, EC 1.14.14.1
   arachidonate + H+ + NADPH + O2 -> 12-hydroxy-arachidonate + H2O + NADP+  (endoplasmic reticulum)
   Genes: CYP2F1

6. HMR_8555, EC 1.14.14.1
   arachidonate + H+ + NADPH + O2 -> 18-hydroxy-arachidonate + H2O + NADP+  (endoplasmic reticulum)
   Genes: CYP4F8

7. HMR_8556, EC 1.14.14.1
   arachidonate + H+ + NADPH + O2 -> 10-HETE + H2O + NADP+  (endoplasmic reticulum)
   Genes: CYP4F12

8. HMR_8557, EC 1.14.99.1
   arachidonate + H+ + NADPH + 2 O2 -> H2O + NADP+ + prostaglandin H2  (cytosol)
   Genes: PTGS2 or PTGS1

9. HMR_8558, EC 1.14.99.1
   arachidonate + H+ + NADPH + 2 O2 -> H2O + NADP+ + prostaglandin H2  (endoplasmic reticulum)
   Genes: PTGS2 or PTGS1

10. HMR_8559, EC 5.3.99.2
   prostaglandin D2 <-> prostaglandin H2  (endoplasmic reticulum)
   Genes: PTGDS or HPGDS

11. HMR_8560, EC 5.3.99.3
   prostaglandin E2 <-> prostaglandin H2  (endoplasmic reticulum)
   Genes: PTGES3 or PTGES2 or PTGES

12. Long-Chain-Fatty-Acid- Coenzyme A Ligase, EC 6.2.1.3
   6,7-dihydro-5-oxo-12-epi-LTB4 + ATP + CoA <-> 5-oxo-12(R)-hydroxy-eicosa-(8E,10E,14Z)-trienoyl-CoA + AMP + PPi  (mitochondria)
   Genes: ACSL4 or ACSL3 or ACSL1 or ACSL6 or ACSL5
   Evidence: PMID 9784915

13. Long-Chain-Fatty-Acid- Coenzyme A Ligase, EC 6.2.1.3
   6,7-dihydro-5-oxo-12-epi-LTB4 + ATP + CoA <-> 5-oxo-12(R)-hydroxy-eicosa-(8E,10E,14Z)-trienoyl-CoA + AMP + PPi  (endoplasmic reticulum)
   Genes: ACSL4 or ACSL3 or SLC27A2 or ACSL1 or ACSL6 or ACSL5
   Evidence: PMID 9784915

14. Long-Chain-Fatty-Acid- Coenzyme A Ligase, EC 6.2.1.3
   6,7-dihydro-5-oxo-12-epi-LTB4 + ATP + CoA <-> 5-oxo-12(R)-hydroxy-eicosa-(8E,10E,14Z)-trienoyl-CoA + AMP + PPi  (peroxisome)
   Genes: ACSL4 or ACSL3 or SLC27A2 or ACSL1 or ACSL6 or ACSL5
   Evidence: PMID 9784915

15. Leukotriene-B4 20-Monooxygenase, EC 1.14.13.30
   H+ + NADPH + O2 + 10,11-dihydro-12-epi-LTB4 -> 20-OH-10,11-dihydro-LTB4 + H2O + NADP+  (endoplasmic reticulum)
   Genes: CYP4F22 or CYP4F2 or CYP4F3
   Evidence: PMID 8244977, 9862787

16. Long-Chain-Fatty-Acid- Coenzyme A Ligase, EC 6.2.1.3
   10,11-dihydro-12-epi-LTB4 + ATP + CoA <-> 10,11-dihydro-LTB4-CoA + AMP + PPi  (mitochondria)
   Genes: ACSL4 or ACSL3 or ACSL1 or ACSL6 or ACSL5
   Evidence: PMID 9784915

17. Long-Chain-Fatty-Acid- Coenzyme A Ligase, EC 6.2.1.3
   ATP + CoA + 10,11-dihydro-12-epi-LTB4 <-> 10,11-dihydro-LTB4-CoA + AMP + PPi  (endoplasmic reticulum)
   Genes: ACSL4 or ACSL3 or SLC27A2 or ACSL1 or ACSL6 or ACSL5
   Evidence: PMID 9784915

18. Long-Chain-Fatty-Acid- Coenzyme A Ligase, EC 6.2.1.3
   10,11-dihydro-12-epi-LTB4 + ATP + CoA <-> 10,11-dihydro-LTB4-CoA + AMP + PPi  (peroxisome)
   Genes: ACSL4 or ACSL3 or SLC27A2 or ACSL1 or ACSL6 or ACSL5
   Evidence: PMID 9784915

19. Acyl Coenzyme A Oxidase, EC 1.3.3.6
   O2 + omega-COOH-dinor-LTE4-CoA -> 18-COOH-(16E)-dinor-LTE5-CoA + H2O2  (peroxisome)
   Genes: ACAA1 or ACOX3 or ACOX1 or ACOX2
   Evidence: PMID 12054595

20. Formation of 15-Keto-Prostaglandin F2A, EC 1.1.1.141, 1.1.1.196
   NAD+ + prostaglandin F2alpha <-> H+ + NADH + 15-Keto-Prostaglandin F2A  (cytosol)
   Genes: HPGD
   Evidence: PMID 21962087

Genes: ALOX12B, DHRS4, CBR1, CBR3, GGT5, GGT1, GGTLC2, GGT7, ENSG00000133475, GGTLC1, GGT6, LTC4S, CYP2F1, CYP4F8, CYP4F12, PTGS2, PTGS1, PTGDS, HPGDS, PTGES3, PTGES2, PTGES, ACSL4, ACSL3, ACSL1, ACSL6, ACSL5, SLC27A2, CYP4F22, CYP4F2, CYP4F3, ACAA1, ACOX3, ACOX1, ACOX2, HPGD

Subsystem: Eicosanoid metabolism